Fatty acid synthesis in Escherichia coli P0304777 3 (part 2 of 2)
Subsystem of AGORA2 Escherichia coli P0304777 3, a genome-scale metabolic model of Escherichia coli P0304777 3, version 2.01. It holds 127 reactions and 12 genes.

64. 8-methyl-trans-non-2-enoyl-ACPNAD+ oxidoreductase (A-specific) (EAR8M9x), EC 1.3.1.9
   8-methyl-trans-non-2-enoyl-ACP + proton + Nicotinamide adenine dinucleotide - reduced => 8-methyl-nonanoyl-ACP + Nicotinamide adenine dinucleotide  (cytosol)
   Genes: ECP03047773_RS15805
   MetaNetX MNXR27721

65. 8-methyl-nonanoyl-ACPmalonyl-[acyl-carrier-protein] C-acyltransferase (decarboxylating) (3OAS8M9), EC 2.3.1.41
   8-methyl-nonanoyl-ACP + proton + Malonyl-[acyl-carrier protein] => 10-methyl-3-oxo-undecanoyl-ACP + acyl carrier protein + Carbon dioxide  (cytosol)
   Genes: ECP03047773_RS17085 and ECP03047773_RS17105
   MetaNetX MNXR47571

66. 10-methyl-3-oxo-undecanoyl-ACPNADP+ oxidoreductase (3OAR10M11), EC 1.1.1.100
   10-methyl-3-oxo-undecanoyl-ACP + proton + Nicotinamide adenine dinucleotide phosphate - reduced <=> 10-methyl-3-hydroxy-undecanoyl-ACP + Nicotinamide adenine dinucleotide phosphate  (cytosol)
   Genes: ECP03047773_RS17095 or ECP03047773_RS01150
   MetaNetX MNXR27696

67. 3-hydroxyacyl-CoA dehydratase (3-hydroxyisobutyryl-CoA) (ECOAH12), EC 4.2.1.17
   2-Methylprop-2-enoyl-CoA + Water => (S)-3-Hydroxyisobutyryl-CoA  (cytosol)
   Genes: ECP03047773_RS02945 or ECP03047773_RS10775
   MetaNetX MNXR32870

68. 3-hydroxyacyl-CoA ((R)-3-hydroxybutanoyl-CoA) (ECOAH1R), EC 4.2.1.55
   (R)-3-hydroxybutanoyl-CoA(4-) <=> crotonoyl-CoA(4-) + Water  (cytosol)
   Genes: ECP03047773_RS01160
   MetaNetX MNXR154

69. 3-hydroxyacyl-CoA dehydratase (3-hydroxybutanoyl-CoA) (ECOAH1), EC 4.2.1.17
   (S)-3-hydroxybutanoyl-CoA(4-) <=> crotonoyl-CoA(4-) + Water  (cytosol)
   Genes: ECP03047773_RS02945 or ECP03047773_RS10775
   MetaNetX MNXR1863

70. 2-Methylprop-2-enoyl-CoA (2-Methylbut-2-enoyl-CoA) (ECOAH9), EC 4.2.1.17
   2-methylcrotonoyl-CoA(4-) + Water <=> (2S,3S)-3-hydroxy-2-methylbutanoyl-CoA(4-)  (cytosol)
   Genes: ECP03047773_RS10775 or ECP03047773_RS02945
   MetaNetX MNXR1873

71. 3-hydroxyacyl-CoA dehydrogenase (2-Methylacetoacetyl-CoA) (HACD9), EC 1.1.1.35
   (2S,3S)-3-hydroxy-2-methylbutanoyl-CoA(4-) + Nicotinamide adenine dinucleotide <=> 2-methylacetoacetyl-CoA(4-) + proton + Nicotinamide adenine dinucleotide - reduced  (cytosol)
   Genes: unknown gene and (ECP03047773_RS02945 or ECP03047773_RS10775)
   MetaNetX MNXR2909

72. Fatty-Acid- Coenzyme A Ligase (Tetradecanoate) (FACOAL140i), EC 6.2.1.3
   ATP + Coenzyme A + tetradecanoate (n-C14:0) => AMP + Diphosphate + Tetradecanoyl-CoA (n-C14:0CoA)  (cytosol)
   Genes: ECP03047773_RS07215 or ECP03047773_RS13420 or ECP03047773_RS07220

73. C160 Fatty Acid Activation (FACOAL160i), EC 6.2.1.3
   ATP + Coenzyme A + Hexadecanoate (n-C16:0) => AMP + Palmitoyl-CoA (n-C16:0CoA) + Diphosphate  (cytosol)
   Genes: ECP03047773_RS13420 or ECP03047773_RS07220 or ECP03047773_RS07215

74. Fatty-Acid- Coenzyme A Ligase (Hexadecenoate) (FACOAL161)
   ATP + Coenzyme A + Hexadecenoate (n-C16:1) <=> AMP + Hexadecenoyl-CoA (n-C16:1CoA) + Diphosphate  (cytosol)
   Genes: ECP03047773_RS07215 or ECP03047773_RS13420 or ECP03047773_RS07220
   MetaNetX MNXR99156

75. C180 Fatty Acid Activation (FACOAL180i), EC 6.2.1.3
   ATP + Coenzyme A + octadecanoate (n-C18:0) => AMP + Diphosphate + Stearoyl-CoA (n-C18:0CoA)  (cytosol)
   Genes: ECP03047773_RS07215 or ECP03047773_RS07220 or ECP03047773_RS13420

76. C181 Fatty Acid Activation (FACOAL181i), EC 6.2.1.3
   ATP + Coenzyme A + octadecenoate (n-C18:1) => AMP + Octadecenoyl-CoA (n-C18:1CoA) + Diphosphate  (cytosol)
   Genes: ECP03047773_RS07215 or ECP03047773_RS13420 or ECP03047773_RS07220

77. fatty-acid--CoA ligase (ANTEISO15) (FACOALAI15), EC 6.2.1.3
   ATP + Coenzyme A + Fatty acid (Anteiso-C15:0) <=> fa4coa,Anteiso-C15:0 CoA Anteisopentadecanoyl-CoA + AMP + Diphosphate  (cytosol)
   Genes: ECP03047773_RS13420 or ECP03047773_RS07220 or ECP03047773_RS07215
   MetaNetX MNXR27602

78. fatty-acid--CoA ligase (ANTEISO17) (FACOALAI17), EC 6.2.1.3
   ATP + Coenzyme A + Fatty acid (Anteiso-C17:0) <=> fa12coa,Anteiso-C17:0 CoA Anteisoheptadecanoyl-CoA + AMP + Diphosphate  (cytosol)
   Genes: ECP03047773_RS07215 or ECP03047773_RS07220 or ECP03047773_RS13420
   MetaNetX MNXR27605

79. fatty-acid--CoA ligase (ISO14) (FACOALI14), EC 6.2.1.3
   ATP + Coenzyme A + Fatty acid (Iso-C14:0) <=> AMP + fa1coa,Iso-C14:0 CoA Isotetradecanoyl-CoA + Diphosphate  (cytosol)
   Genes: ECP03047773_RS07215 or ECP03047773_RS07220 or ECP03047773_RS13420
   MetaNetX MNXR27601

80. fatty-acid--CoA ligase (ISO15) (FACOALI15), EC 6.2.1.3
   ATP + Coenzyme A + Fatty acid (Iso-C15:0) <=> AMP + fa3coa,Iso-C15:0 CoA Isopentadecanoyl-CoA + Diphosphate  (cytosol)
   Genes: ECP03047773_RS07215 or ECP03047773_RS13420 or ECP03047773_RS07220
   MetaNetX MNXR27603

81. fatty-acid--CoA ligase (ISO16) (FACOALI16), EC 6.2.1.3
   ATP + Coenzyme A + Fatty acid (iso-C16:0) <=> AMP + fa6coa,Iso-C16:0 CoA Isohexadecanoyl-CoA + Diphosphate  (cytosol)
   Genes: ECP03047773_RS07215 or ECP03047773_RS07220 or ECP03047773_RS13420
   MetaNetX MNXR27604

82. fatty-acid--CoA ligase (ISO17) (FACOALI17), EC 6.2.1.3
   ATP + Coenzyme A + Fatty acid (Iso-C17:0) <=> AMP + fa11coa, Iso-C17:0 CoA Isoheptadecanoyl-CoA + Diphosphate  (cytosol)
   Genes: ECP03047773_RS07215 or ECP03047773_RS13420 or ECP03047773_RS07220
   MetaNetX MNXR27606

83. 3-hydroxyacyl-CoA dehydrogenase (acetoacetyl-CoA) (HACD1), EC 1.1.1.35
   Acetoacetyl-CoA + proton + Nicotinamide adenine dinucleotide - reduced <=> (S)-3-hydroxybutanoyl-CoA(4-) + Nicotinamide adenine dinucleotide  (cytosol)
   Genes: unknown gene and (ECP03047773_RS10775 or ECP03047773_RS02945)
   MetaNetX MNXR2899

84. 3-hydroxyacyl-CoA dehydrogenase (3-oxohexanoyl-CoA) (HACD2), EC 1.1.1.35
   3-Oxohexanoyl-CoA + proton + Nicotinamide adenine dinucleotide - reduced <=> (S)-3-Hydroxyhexanoyl-CoA + Nicotinamide adenine dinucleotide  (cytosol)
   Genes: unknown gene and (ECP03047773_RS10775 or ECP03047773_RS02945)
   MetaNetX MNXR2901

85. 3-hydroxyacyl-CoA dehydrogenase (3-oxooctanoyl-CoA) (HACD3), EC 1.1.1.35
   3-Oxooctanoyl-CoA + proton + Nicotinamide adenine dinucleotide - reduced <=> (S)-3-Hydroxyoctanoyl-CoA + Nicotinamide adenine dinucleotide  (cytosol)
   Genes: unknown gene and (ECP03047773_RS02945 or ECP03047773_RS10775)
   MetaNetX MNXR2902

86. 3-hydroxyacyl-CoA dehydratase (3-hydroxyoctanoyl-CoA) (ECOAH3), EC 4.2.1.17
   (S)-3-Hydroxyoctanoyl-CoA <=> Water + trans-Oct-2-enoyl-CoA  (cytosol)
   Genes: ECP03047773_RS10775 or ECP03047773_RS02945
   MetaNetX MNXR1867

87. 3-hydroxyacyl-CoA dehydrogenase (3-oxodecanoyl-CoA) (HACD4), EC 1.1.1.35
   3-Oxodecanoyl-CoA + proton + Nicotinamide adenine dinucleotide - reduced <=> (S)-3-Hydroxydecanoyl-CoA + Nicotinamide adenine dinucleotide  (cytosol)
   Genes: (ECP03047773_RS02945 or ECP03047773_RS10775) and unknown gene
   MetaNetX MNXR2903

88. 3-hydroxyacyl-CoA dehydratase (3-hydroxydecanoyl-CoA) (ECOAH4), EC 4.2.1.17
   (S)-3-Hydroxydecanoyl-CoA <=> trans-Dec-2-enoyl-CoA + Water  (cytosol)
   Genes: ECP03047773_RS10775 or ECP03047773_RS02945
   MetaNetX MNXR1868

89. 3-hydroxyacyl-CoA dehydrogenase (3-oxododecanoyl-CoA) (HACD5), EC 1.1.1.35
   3-Oxododecanoyl-CoA + proton + Nicotinamide adenine dinucleotide - reduced <=> (S)-3-Hydroxydodecanoyl-CoA + Nicotinamide adenine dinucleotide  (cytosol)
   Genes: unknown gene and (ECP03047773_RS02945 or ECP03047773_RS10775)
   MetaNetX MNXR2904

90. 3-hydroxyacyl-CoA dehydratase (3-hydroxydodecanoyl-CoA) (ECOAH5), EC 4.2.1.17
   (S)-3-Hydroxydodecanoyl-CoA <=> trans-Dodec-2-enoyl-CoA + Water  (cytosol)
   Genes: ECP03047773_RS10775 or ECP03047773_RS02945
   MetaNetX MNXR1869

91. 3-hydroxyacyl-CoA dehydrogenase (3-oxotetradecanoyl-CoA) (HACD6), EC 1.1.1.35
   3-Oxotetradecanoyl-CoA + proton + Nicotinamide adenine dinucleotide - reduced <=> (S)-3-Hydroxytetradecanoyl-CoA + Nicotinamide adenine dinucleotide  (cytosol)
   Genes: unknown gene and (ECP03047773_RS10775 or ECP03047773_RS02945)
   MetaNetX MNXR2905

92. 3-hydroxyacyl-CoA dehydratase (3-hydroxytetradecanoyl-CoA) (ECOAH6), EC 4.2.1.17
   (S)-3-Hydroxytetradecanoyl-CoA <=> Water + trans-Tetradec-2-enoyl-CoA  (cytosol)
   Genes: ECP03047773_RS02945 or ECP03047773_RS10775
   MetaNetX MNXR1870

93. 3-hydroxyacyl-CoA dehydrogenase (3-oxohexadecanoyl-CoA) (HACD7), EC 1.1.1.35
   3-oxopalmitoyl-CoA(4-) + proton + Nicotinamide adenine dinucleotide - reduced <=> (S)-3-Hydroxyhexadecanoyl-CoA + Nicotinamide adenine dinucleotide  (cytosol)
   Genes: unknown gene and (ECP03047773_RS10775 or ECP03047773_RS02945)
   MetaNetX MNXR2906

94. 3-hydroxyacyl-CoA dehydratase (3-hydroxyhexadecanoyl-CoA) (ECOAH7), EC 4.2.1.17
   (S)-3-Hydroxyhexadecanoyl-CoA <=> Water + trans-Hexadec-2-enoyl-CoA  (cytosol)
   Genes: ECP03047773_RS02945 or ECP03047773_RS10775
   MetaNetX MNXR1871

95. 3-hydroxyadipyl-CoA dehydrogenase (NADH) (HADPCOADH3), EC 1.1.1.35
   (3S)-3-Hydroxyadipyl-CoA + Nicotinamide adenine dinucleotide => proton + Nicotinamide adenine dinucleotide - reduced + 3-Oxoadipyl-CoA  (cytosol)
   Genes: unknown gene and (ECP03047773_RS02945 or ECP03047773_RS10775)
   MetaNetX MNXR60328

96. beta-ketoacyl-ACP synthase (KAS14), EC 2.3.1.41
   Acetyl-ACP + proton + Malonyl-[acyl-carrier protein] => acyl carrier protein + Acetoacetyl-ACP + Carbon dioxide  (cytosol)
   Genes: (ECP03047773_RS17085 and ECP03047773_RS17105) or ECP03047773_RS10855
   MetaNetX MNXR83172

97. 3-oxoacyl-[acyl-carrier-protein] reductase (n-C4:0) (3OAR40), EC 1.1.1.100
   Acetoacetyl-ACP + proton + Nicotinamide adenine dinucleotide phosphate - reduced <=> (3R)-3-Hydroxyacyl-[acyl-carrier protein] + Nicotinamide adenine dinucleotide phosphate  (cytosol)
   Genes: ECP03047773_RS17095 or ECP03047773_RS01150
   MetaNetX MNXR74285

98. 3-hydroxyacyl-[acyl-carrier-protein] dehydratase (n-C4:0) (3HAD40), EC 4.2.1.59
   (3R)-3-Hydroxyacyl-[acyl-carrier protein] => But-2-enoyl-[acyl-carrier protein] + Water  (cytosol)
   MetaNetX MNXR71008

99. enoyl-[acyl-carrier-protein] reductase (NADH) (n-C4:0) (EAR40x), EC 1.3.1.9
   But-2-enoyl-[acyl-carrier protein] + proton + Nicotinamide adenine dinucleotide - reduced => Butyryl-ACP (n-C4:0ACP) + Nicotinamide adenine dinucleotide  (cytosol)
   Genes: ECP03047773_RS15805

100. 3-oxoacyl-[acyl-carrier-protein] synthase (n-C6:0) (3OAS60), EC 2.3.1.41
   Butyryl-ACP (n-C4:0ACP) + proton + Malonyl-[acyl-carrier protein] => 3-Oxohexanoyl-[acyl-carrier protein] + acyl carrier protein + Carbon dioxide  (cytosol)
   Genes: (ECP03047773_RS17085 and ECP03047773_RS17105) or ECP03047773_RS10855
   MetaNetX MNXR81385

101. 3-oxoacyl-[acyl-carrier-protein] reductase (n-C6:0) (3OAR60), EC 1.1.1.100
   3-Oxohexanoyl-[acyl-carrier protein] + proton + Nicotinamide adenine dinucleotide phosphate - reduced <=> (R)-3-Hydroxyhexanoyl-[acyl-carrier protein] + Nicotinamide adenine dinucleotide phosphate  (cytosol)
   Genes: ECP03047773_RS01150 or ECP03047773_RS17095
   MetaNetX MNXR68190

102. 3-hydroxyacyl-[acyl-carrier-protein] dehydratase (n-C6:0) (3HAD60), EC 4.2.1.59
   (R)-3-Hydroxyhexanoyl-[acyl-carrier protein] => Water + trans-Hex-2-enoyl-[acyl-carrier protein]  (cytosol)
   MetaNetX MNXR68177

103. enoyl-[acyl-carrier-protein] reductase (NADH) (n-C6:0) (EAR60x), EC 1.3.1.9
   proton + Nicotinamide adenine dinucleotide - reduced + trans-Hex-2-enoyl-[acyl-carrier protein] => Hexanoyl-ACP (n-C6:0ACP) + Nicotinamide adenine dinucleotide  (cytosol)
   Genes: ECP03047773_RS15805
   MetaNetX MNXR68780

104. 3-oxoacyl-[acyl-carrier-protein] synthase (n-C8:0) (3OAS80), EC 2.3.1.41
   proton + Hexanoyl-ACP (n-C6:0ACP) + Malonyl-[acyl-carrier protein] => 3-Oxooctanoyl-[acyl-carrier protein] + acyl carrier protein + Carbon dioxide  (cytosol)
   Genes: (ECP03047773_RS17105 and ECP03047773_RS17085) or ECP03047773_RS10855
   MetaNetX MNXR81386

105. 3-oxoacyl-[acyl-carrier-protein] reductase (n-C8:0) (3OAR80), EC 1.1.1.100
   3-Oxooctanoyl-[acyl-carrier protein] + proton + Nicotinamide adenine dinucleotide phosphate - reduced <=> (R)-3-Hydroxyoctanoyl-[acyl-carrier protein] + Nicotinamide adenine dinucleotide phosphate  (cytosol)
   Genes: ECP03047773_RS17095 or ECP03047773_RS01150
   MetaNetX MNXR68191

106. 3-hydroxyacyl-[acyl-carrier-protein] dehydratase (n-C8:0) (3HAD80), EC 4.2.1.59
   (R)-3-Hydroxyoctanoyl-[acyl-carrier protein] => Water + trans-Oct-2-enoyl-[acyl-carrier protein]  (cytosol)
   MetaNetX MNXR68178

107. enoyl-[acyl-carrier-protein] reductase (NADH) (n-C8:0) (EAR80x), EC 1.3.1.9
   proton + Nicotinamide adenine dinucleotide - reduced + trans-Oct-2-enoyl-[acyl-carrier protein] => Nicotinamide adenine dinucleotide + Octanoyl-ACP (n-C8:0ACP)  (cytosol)
   Genes: ECP03047773_RS15805
   MetaNetX MNXR68782

108. 3-oxoacyl-[acyl-carrier-protein] synthase (n-C10:0) (3OAS100), EC 2.3.1.41
   proton + Malonyl-[acyl-carrier protein] + Octanoyl-ACP (n-C8:0ACP) => 3-Oxodecanoyl-[acyl-carrier protein] + acyl carrier protein + Carbon dioxide  (cytosol)
   Genes: (ECP03047773_RS17085 and ECP03047773_RS17105) or ECP03047773_RS10855
   MetaNetX MNXR81380

109. 3-oxoacyl-[acyl-carrier-protein] reductase (n-C10:0) (3OAR100), EC 1.1.1.100
   3-Oxodecanoyl-[acyl-carrier protein] + proton + Nicotinamide adenine dinucleotide phosphate - reduced <=> (R)-3-Hydroxydecanoyl-[acyl-carrier protein] + Nicotinamide adenine dinucleotide phosphate  (cytosol)
   Genes: ECP03047773_RS01150 or ECP03047773_RS17095
   MetaNetX MNXR68183

110. 3-hydroxyacyl-[acyl-carrier-protein] dehydratase (n-C10:0) (3HAD100), EC 4.2.1.59
   (R)-3-Hydroxydecanoyl-[acyl-carrier protein] => Water + trans-Dec-2-enoyl-[acyl-carrier protein]  (cytosol)
   MetaNetX MNXR68167

111. enoyl-[acyl-carrier-protein] reductase (NADH) (n-C10:0) (EAR100x), EC 1.3.1.9
   proton + Nicotinamide adenine dinucleotide - reduced + trans-Dec-2-enoyl-[acyl-carrier protein] => Decanoyl-ACP (n-C10:0ACP) + Nicotinamide adenine dinucleotide  (cytosol)
   Genes: ECP03047773_RS15805
   MetaNetX MNXR68768

112. 3-oxoacyl-[acyl-carrier-protein] synthase (n-C12:0) (3OAS120), EC 2.3.1.41
   Decanoyl-ACP (n-C10:0ACP) + proton + Malonyl-[acyl-carrier protein] => 3-Oxododecanoyl-[acyl-carrier protein] + acyl carrier protein + Carbon dioxide  (cytosol)
   Genes: (ECP03047773_RS17085 and ECP03047773_RS17105) or ECP03047773_RS10855
   MetaNetX MNXR81381

113. 3-oxoacyl-[acyl-carrier-protein] reductase (n-C12:0) (3OAR120), EC 1.1.1.100
   3-Oxododecanoyl-[acyl-carrier protein] + proton + Nicotinamide adenine dinucleotide phosphate - reduced <=> (R)-3-Hydroxydodecanoyl-[acyl-carrier protein] + Nicotinamide adenine dinucleotide phosphate  (cytosol)
   Genes: ECP03047773_RS17095 or ECP03047773_RS01150
   MetaNetX MNXR68184

114. 3-hydroxyacyl-[acyl-carrier-protein] dehydratase (n-C12:0) (3HAD120), EC 4.2.1.59
   (R)-3-Hydroxydodecanoyl-[acyl-carrier protein] => Water + trans-Dodec-2-enoyl-[acyl-carrier protein]  (cytosol)
   MetaNetX MNXR68168

115. enoyl-[acyl-carrier-protein] reductase (NADH) (n-C12:0) (EAR120x), EC 1.3.1.9
   proton + Nicotinamide adenine dinucleotide - reduced + trans-Dodec-2-enoyl-[acyl-carrier protein] => Dodecanoyl-ACP (n-C12:0ACP) + Nicotinamide adenine dinucleotide  (cytosol)
   Genes: ECP03047773_RS15805
   MetaNetX MNXR68770

116. 3-oxoacyl-[acyl-carrier-protein] synthase (n-C14:0) (3OAS140), EC 2.3.1.41
   Dodecanoyl-ACP (n-C12:0ACP) + proton + Malonyl-[acyl-carrier protein] => 3-Oxotetradecanoyl-[acyl-carrier protein] + acyl carrier protein + Carbon dioxide  (cytosol)
   Genes: (ECP03047773_RS17085 and ECP03047773_RS17105) or ECP03047773_RS10855
   MetaNetX MNXR81382

117. 3-oxoacyl-[acyl-carrier-protein] reductase (n-C14:0) (3OAR140), EC 1.1.1.100
   3-Oxotetradecanoyl-[acyl-carrier protein] + proton + Nicotinamide adenine dinucleotide phosphate - reduced <=> (R)-3-Hydroxytetradecanoyl-[acyl-carrier protein] + Nicotinamide adenine dinucleotide phosphate  (cytosol)
   Genes: ECP03047773_RS01150 or ECP03047773_RS17095
   MetaNetX MNXR68185

118. 3-hydroxyacyl-[acyl-carrier-protein] dehydratase (n-C14:0) (3HAD140), EC 4.2.1.59
   (R)-3-Hydroxytetradecanoyl-[acyl-carrier protein] => Water + trans-Tetradec-2-enoyl-[acyl-carrier protein]  (cytosol)
   MetaNetX MNXR68170

119. enoyl-[acyl-carrier-protein] reductase (NADH) (n-C14:0) (EAR140x), EC 1.3.1.9
   proton + Nicotinamide adenine dinucleotide - reduced + trans-Tetradec-2-enoyl-[acyl-carrier protein] => Myristoyl-ACP (n-C14:0ACP) + Nicotinamide adenine dinucleotide  (cytosol)
   Genes: ECP03047773_RS15805
   MetaNetX MNXR68773

120. 3-oxoacyl-[acyl-carrier-protein] synthase (n-C16:0) (3OAS160), EC 2.3.1.41
   proton + Malonyl-[acyl-carrier protein] + Myristoyl-ACP (n-C14:0ACP) => 3-Oxohexadecanoyl-[acyl-carrier protein] + acyl carrier protein + Carbon dioxide  (cytosol)
   Genes: (ECP03047773_RS17085 and ECP03047773_RS17105) or ECP03047773_RS10855
   MetaNetX MNXR81383

121. 3-oxoacyl-[acyl-carrier-protein] reductase (n-C16:0) (3OAR160), EC 1.1.1.100
   3-Oxohexadecanoyl-[acyl-carrier protein] + proton + Nicotinamide adenine dinucleotide phosphate - reduced <=> R-3-hydroxypalmitoyl-[acyl-carrier protein] + Nicotinamide adenine dinucleotide phosphate  (cytosol)
   Genes: ECP03047773_RS01150 or ECP03047773_RS17095
   MetaNetX MNXR68186

122. 3-hydroxyacyl-[acyl-carrier-protein] dehydratase (n-C16:0) (3HAD160), EC 4.2.1.59
   R-3-hydroxypalmitoyl-[acyl-carrier protein] => Water + trans-Hexadec-2-enoyl-[acyl-carrier protein]  (cytosol)
   MetaNetX MNXR68172

123. enoyl-[acyl-carrier-protein] reductase (NADH) (n-C16:0) (EAR160x), EC 1.3.1.9
   proton + Nicotinamide adenine dinucleotide - reduced + trans-Hexadec-2-enoyl-[acyl-carrier protein] => Nicotinamide adenine dinucleotide + Palmitoyl-ACP (n-C16:0ACP)  (cytosol)
   Genes: ECP03047773_RS15805
   MetaNetX MNXR74372

124. 3-oxoacyl-[acyl-carrier-protein] synthase (n-C18:0) (3OAS180), EC 2.3.1.41
   proton + Malonyl-[acyl-carrier protein] + Palmitoyl-ACP (n-C16:0ACP) => 3-Oxooctadecanoyl-[acyl-carrier protein] + acyl carrier protein + Carbon dioxide  (cytosol)
   Genes: ECP03047773_RS17105 and ECP03047773_RS17085
   MetaNetX MNXR79893

125. 3-oxoacyl-[acyl-carrier-protein] reductase (n-C18:0) (3OAR180), EC 1.1.1.100
   3-Oxooctadecanoyl-[acyl-carrier protein] + proton + Nicotinamide adenine dinucleotide phosphate - reduced <=> (R)-3-Hydroxyoctadecanoyl-[acyl-carrier protein] + Nicotinamide adenine dinucleotide phosphate  (cytosol)
   Genes: ECP03047773_RS01150 or ECP03047773_RS17095
   MetaNetX MNXR27735

126. 3-hydroxyacyl-[acyl-carrier-protein] dehydratase (n-C18:0) (3HAD180), EC 4.2.1.59
   (R)-3-Hydroxyoctadecanoyl-[acyl-carrier protein] => Water + trans-octadec-2-enoyl-[acyl-carrier protein]  (cytosol)
   MetaNetX MNXR27736

127. enoyl-[acyl-carrier-protein] reductase (NADH) (n-C18:0) (EAR180x), EC 1.3.1.9
   proton + Nicotinamide adenine dinucleotide - reduced + trans-octadec-2-enoyl-[acyl-carrier protein] => Nicotinamide adenine dinucleotide + Octadecanoyl-ACP (n-C18:0ACP)  (cytosol)
   Genes: ECP03047773_RS15805
   MetaNetX MNXR27738